Reactions with no subsystem in an organism or community that the file does not name
Subsystem of Cola (uditakankananonononono/mega27-02-virtual-cell), a genome-scale metabolic model of an organism or community that the file does not name. It holds 328 reactions and 14 genes.

reaction | equation | compartment | EC | gene rule | PMID
AALDH: Aryl alcohol dehydrogenase | NADH + Phenylacetaldehyde <-> NAD+ + Phenylethyl alcohol | cytosol | - | Echvi_3219 | -
ACOAD4: Acyl-CoA dehydrogenase (decanoyl-CoA) | Decanoyl-CoA (n-C10:0CoA) + NAD+ -> Trans-Dec-2-enoyl-CoA + H+ + NADH | cytosol | 1.3.99.3 | - | -
ACOAD5: Acyl-CoA dehydrogenase (dodecanoyl-CoA) | Dodecanoyl-CoA (n-C12:0CoA) + NAD+ -> Trans-Dodec-2-enoyl-CoA + H+ + NADH | cytosol | - | - | -
ADSELR: Phosphoadenylyl selenate reductase  thioredoxin | 3'-Phosphoadenylylselenate + Reduced thioredoxin -> 2 H+ + Adenosine 3',5'-bisphosphate + Selenite + Oxidized thioredoxin | cytosol | - | Echvi_0650 or Echvi_2019 or Echvi_3900 | -
ANSN: Anthranilate synthase (NH3) | Chorismate + Ammonia -> Anthranilate + H2O + Pyruvate | cytosol | - | Echvi_2506 | -
ACLSa_1: Pyruvate acetaldehydetransferase (decarboxylating) | 2 H+ + Pyruvate + Thiamine diphosphate -> 2-(alpha-Hydroxyethyl)thiamine diphosphate + CO2 | cytosol | - | Echvi_2057 | -
ACHBS2: 2-aceto-2-hydroxybutanoate synthase | 2-(alpha-Hydroxyethyl)thiamine diphosphate + 2-Oxobutanoate -> (S)-2-Aceto-2-hydroxybutanoate + H+ + Thiamine diphosphate | cytosol | - | Echvi_2057 | -
Growth: Biomass reaction | 0.000223 10-Formyltetrahydrofolate + 0.513689 L-Alanine + 0.000223 S-Adenosyl-L-methionine + 0.295792 L-Arginine + 0.241055 L-Asparagine + 0.241055 L-Aspartate + 54.1248 ATP + 0.005205 Calcium + 0.005205 Chloride + 0.000576 CoA + 0.0001 Co2+ + 0.133508 CTP + 0.000709 Copper + 0.09158 L-Cysteine + 0.026166 DATP + 0.027017 DCTP + 0.027017 DGTP + 0.026166 DTTP + 0.000223 FAD + 0.006715 Fe2+ + 0.007808 Iron (Fe3+) + 0.26316 L-Glutamine + 0.26316 L-Glutamate + 0.612638 Glycine + 0.215096 GTP + 48.6015 H2O + 0.094738 L-Histidine + 0.290529 L-Isoleucine + 0.195193 Potassium + 0.450531 L-Leucine + 0.343161 L-Lysine + 0.153686 L-Methionine + 0.008675 Magnesium + 0.000223 5,10-Methylenetetrahydrofolate + 0.000691 Manganese + 0.0001 Menaquinol 8 + 0.001831 NAD+ + 0.000447 NADP+ + 0.185265 L-Phenylalanine + 0.221055 L-Proline + 0.000223 Pyridoxal 5'-phosphate + 0.000223 Riboflavin C17H20N4O6 + 0.215792 L-Serine + 0.004338 Sulfate + 0.000223 5,6,7,8-Tetrahydrofolate + 0.000223 Thiamine diphosphate + 0.253687 L-Threonine + 0.056843 L-Tryptophan + 0.137896 L-Tyrosine + 0.1 Undecaprenyl-diphospho-N-acetylmuramoyl-(N-acetylglucosamine)-L-ala-D-glu-meso-2,6-diaminopimeloyl-D-ala-D-ala + 0.144104 UTP + 0.423162 L-Valine + 0.000341 Zinc -> 53.95 ADP + 53.95 H+ + 53.9457 Phosphate + 0.773903 Diphosphate | cytosol | - | - | -
ACLSb_1: Acetolactate synthase | 2-(alpha-Hydroxyethyl)thiamine diphosphate + Pyruvate -> (S)-2-Acetolactate + H+ + Thiamine diphosphate | cytosol | - | Echvi_2057 | -
ALAD_L2: L-alanine dehydrogenase | 2 H+ + NADH + Ammonia + Pyruvate -> L-Alanine + H2O + NAD+ | cytosol | - | Echvi_2266 | -
ARGDI_1: Arginine deiminase | L-Arginine + H2O -> L-Citrulline + H+ + Ammonia | cytosol | - | Echvi_0116 | -
DHMPTRx: Dihydromonapterin reductase | Dihydromonapterin + H+ + NADH -> NAD+ + Tetrahydromonapterin | cytosol | - | Echvi_0893 | -
FRDx: Fumarate reductase NADH | Fumarate + H+ + NADH -> NAD+ + Succinate | cytosol | - | Echvi_2992 | -
GLNS_1: Glutamine synthetase | ATP + L-Glutamate + Ammonia -> ADP + L-Glutamine + Phosphate | cytosol | - | Echvi_2357 | -
GOR1: Glycine oxidoreductase (NADH) | Glyoxylate + 2 H+ + NADH + Ammonia -> Glycine + H2O + NAD+ | cytosol | - | Echvi_2266 | -
GRXR: Glutaredoxin reductase | Glutaredoxin (oxidized) + 2 Reduced glutathione -> Glutaredoxin (reduced) + Oxidized glutathione | cytosol | 1.8.4.2 | - | -
HPHACA: 2--hydroxyphenylacetate hydroxylase | 2-Hydroxyphenylacetate + H+ + NADH + O2 -> H2O + Homogentisate + NAD+ | cytosol | - | - | -
NOX: NADH oxidase | H+ + NADH + O2 -> Hydrogen peroxide + NAD+ | cytosol | 1.6.3.1, 1.6.3.3 | Echvi_3378 | -
NPHSa: Naphthoate synthase a | H+ + O-Succinylbenzoyl-CoA -> 1,4-Dihydroxy-2-naphthoyl-CoA + H2O | cytosol | - | Echvi_2341 | -
NPHSb: Naphthoate synthase b | 1,4-Dihydroxy-2-naphthoyl-CoA + H2O -> CoA + 1,4-Dihydroxy-2-naphthoate + H+ | cytosol | - | - | -
TRPS3_1: Tryptophan synthase | C'-(3-Indolyl)-glycerol 3-phosphate -> Glyceraldehyde 3-phosphate + Indole | cytosol | - | Echvi_2510 | -
TRPS2_1: Tryptophan synthase | Indole + L-Serine <-> H2O + L-Tryptophan | cytosol | - | Echvi_2510 | -
aratry1: Aromatic amino acid aminotransferase tryptophan | 4-Methyl-2-oxopentanoate + L-Tryptophan <-> Indolepyruvate + L-Leucine | cytosol | - | - | -
EX_13ppd_e: 1,3-Propanediol exchange | 1,3-Propanediol -> | extracellular space | - | - | -
EX_2ameph_e | 2-Aminoethylphosphonate -> | extracellular space | - | - | -
EX_2ddglcn_e: 2-Dehydro-3-deoxy-D-gluconate exchange | 2-Dehydro-3-deoxy-D-gluconate -> | extracellular space | - | - | -
EX_2dhglcn_e: EX 2dhglcn LPAREN e RPAREN | 2-Dehydro-D-gluconate -> | extracellular space | - | - | -
EX_2m35mdntha_e: N  2 methyl 3 5 dinitrophenyl  4 methyl 3 5 dinitroaniline exchange | N 2 methyl 3 5 dinitrophenyl 4 methyl 3 5 dinitroaniline -> | extracellular space | - | - | -
EX_2obut_e: 2-Oxobutanoate exchange | 2-Oxobutanoate -> | extracellular space | - | - | -
EX_2pg_e: D Glycerate 2 phosphate exchange | D-Glycerate 2-phosphate -> | extracellular space | - | - | -
EX_2pglyc_e: 2 Phosphoglycolate exchange | 2-Phosphoglycolate -> | extracellular space | - | - | -
EX_34dhbz_e: EX 34dhbz LPAREN e RPAREN | 3,4-Dihydroxybenzoate -> | extracellular space | - | - | -
EX_34dhphe_e: 3,4-Dihydroxy-L-phenylalanine exchange | 3,4-Dihydroxy-L-phenylalanine -> | extracellular space | - | - | -
EX_35dnta_e: N N bis 3 5 dinitrotolyl  amine exchange | N N bis 3 5 dinitrotolyl amine -> | extracellular space | - | - | -
EX_3mb_e: 3-Methylbutanoic acid exchange | 3-Methylbutanoic acid -> | extracellular space | - | - | -
EX_3pg_e: 3 Phospho D glycerate exchange | 3-Phospho-D-glycerate -> | extracellular space | - | - | -
EX_4abut_e: 4-Aminobutanoate exchange | 4-Aminobutanoate -> | extracellular space | - | - | -
EX_4ahmmp_e: 4-Amino-5-hydroxymethyl-2-methylpyrimidin e exchange | 4-Amino-5-hydroxymethyl-2-methylpyrimidine -> | extracellular space | - | - | -
EX_4hba_e: 4-Hydroxy-benzyl alcohol exchange | 4-Hydroxy-benzyl alcohol -> | extracellular space | - | - | -
EX_4hbald_e: 4-Hydroxybenzaldehyde exchange | 4-Hydroxybenzaldehyde -> | extracellular space | - | - | -
EX_4hbz_e: EX 4hbz LPAREN e RPAREN | 4-Hydroxybenzoate -> | extracellular space | - | - | -
EX_4hoxpac_e: 4 hydroxy phenylacetic acid exhcnage | 4 Hydroxyphenylacetic acid C8H8O3 -> | extracellular space | - | - | -
EX_4hpro_LT_e: Exchange reaction for hydroxy proline | Trans 4 Hydroxy L proline -> | extracellular space | - | - | -
EX_5dglcn_e: 5-Dehydro-D-gluconate exchange | 5-Dehydro-D-gluconate -> | extracellular space | - | - | -
EX_6atha_e: 6 acetylthiohexanoic acid exchange | 6 acetylthiohexanoic acid -> | extracellular space | - | - | -
EX_LalaDgluMdapDala_e: L-alanine-D-glutamate-meso-2,6-diaminoheptanedioate-D-alanine exchange | L-alanine-D-glutamate-meso-2,6-diaminoheptanedioate-D-alanine -> | extracellular space | - | - | -
EX_Larab_e: Alpha L Arabinan exchange | Alpha L Arabinan -> | extracellular space | - | - | -
EX_Lcyst_e: L-Cysteate exchange | L-Cysteate -> | extracellular space | - | - | -
EX_R_3h6atha_e: R  3 Hydroxy 6acetylthiohexanoic acid exchange | 3 Hydroxy 6acetylthiohexanoic acid -> | extracellular space | - | - | -
EX_R_3hcmrs7e_e: R  3 hydroxy cis myristol 7 en exchange | 3 hydroxy cis myristol 7 en -> | extracellular space | - | - | -
EX_R_3hhpa_e: R  3 hydroxyheptanoic acid exchange | 3 hydroxyheptanoic acid -> | extracellular space | - | - | -
EX_R_3hnonaa_e: R  3 hydroxynonanoic acid exchange | 3 hydroxynonanoic acid -> | extracellular space | - | - | -
EX_R_3hocta_e: R  3 hydroxyoctanoic acid exchange | 3 hydroxyoctanoic acid -> | extracellular space | - | - | -
EX_R_3hpba_e: R  3 Hydroxyphenylbutanoic acid exchange | 3 Hydroxyphenylbutanoic acid -> | extracellular space | - | - | -
EX_R_3hpdeca_e: R  3 Hydroxy 10 phenyldecanoic acid exchange | 3 Hydroxy 10 phenyldecanoic acid -> | extracellular space | - | - | -
EX_R_3hphpa_e: R  3 Hydroxy 7 phenylheptanoic acid exchange | 3 Hydroxy 7 phenylheptanoic acid -> | extracellular space | - | - | -
EX_R_3hpnona_e: R  3 Hydroxy 9 phenylnonanoic acid exchange | 3 Hydroxy 9 phenylnonanoic acid -> | extracellular space | - | - | -
EX_R_3hpocta_e: R  3 Hydroxy 8 phenyloctanoic acid exchange | 3 Hydroxy 8 phenyloctanoic acid -> | extracellular space | - | - | -
EX_R_3hppta_e: R  3 Hydroxy 5 phenylpentanoic acic exchange | 3 Hydroxy 5 phenylpentanoic acic -> | extracellular space | - | - | -
EX_abg4_e | 4-aminobenzoate-glutamate -> | extracellular space | - | - | -
EX_abt__L_e: L Arabinitol exchange | L Arabinitol -> | extracellular space | - | - | -
EX_ac_e: Acetate exchange | Acetate -> | extracellular space | - | - | -
EX_acac_e: Acetoacetate exchange | Acetoacetate -> | extracellular space | - | - | -
EX_acald_e: Acetaldehyde exchange | Acetaldehyde -> | extracellular space | - | - | -
EX_acglu_e: Exchange of N-Acetyl-L-Glutamate | N-Acetyl-L-glutamate -> | extracellular space | - | - | -
EX_actn__R_e: EX actn R LPAREN e RPAREN | R Acetoin -> | extracellular space | - | - | -
EX_ad_e: EX ad LPAREN e RPAREN | Acetamide -> | extracellular space | - | - | -
EX_adn_e: Adenosine exchange | Adenosine -> | extracellular space | - | - | -
EX_ala_L_asp__L_e: Ala L asp L exchange | Ala L asp L -> | extracellular space | - | - | -
EX_ala_L_glu__L_e: Ala L glu L exchange | Ala L glu L -> | extracellular space | - | - | -
EX_ala_L_thr__L_e | Ala-L-Thr-L -> | extracellular space | - | - | -
EX_ala__D_e: D-Alanine exchange | D-Alanine -> | extracellular space | - | - | -
EX_ala__L_e: L-Alanine exchange | L-Alanine -> | extracellular space | - | - | -
EX_ala_gln_e: Ala-gln exchange | Ala-Gln -> | extracellular space | - | - | -
EX_ala_his_e: Ala-His exchange | Ala-His -> | extracellular space | - | - | -
EX_ala_leu_e: Ala-leu exchange | Ala-Leu -> | extracellular space | - | - | -
EX_alagly_e: L-alanylglycine exchange | L-alanylglycine -> | extracellular space | - | - | -
EX_alahis_e: L alaninylhistidine exchange | L alaninylhistidine -> | extracellular space | - | - | -
EX_alaleu_e: L alaninylleucine exchange | L alaninylleucine -> | extracellular space | - | - | -
EX_alathr_e: L alaninylthreonine exchange | L alaninylthreonine -> | extracellular space | - | - | -
EX_alatrp_e: L alaninyltryptophan exchange | L alaninyltryptophan -> | extracellular space | - | - | -
EX_all__D_e: D-Allose exchange | D-Allose -> | extracellular space | - | - | -
EX_amp_e: AMP exchange | AMP -> | extracellular space | - | - | -
EX_anhgm_e: N-Acetyl-D-glucosamine(anhydrous)N-Acetylmuramic acid exchange | N-Acetyl-D-glucosamine(anhydrous)N-Acetylmuramic acid -> | extracellular space | - | - | -
EX_arab__L_e: L-Arabinose exchange | L-Arabinose -> | extracellular space | - | - | -
EX_araban__L_e: Alpha-L-Arabinan (3 subunits) exchange | Alpha-L-Arabinan (3 subunits) -> | extracellular space | - | - | -
EX_arg__L_e: L-Arginine exchange | L-Arginine -> | extracellular space | - | - | -
EX_argp_e: L Arginine phosphate exchange | L Arginine phosphate -> | extracellular space | - | - | -
EX_asn__L_e: L-Asparagine exchange | L-Asparagine -> | extracellular space | - | - | -
EX_aso3_e: Arsenite exchange | Arsenite -> | extracellular space | - | - | -
EX_aso4_e: Arsenate exchange | Arsenate -> | extracellular space | - | - | -
EX_asp__L_e: L-Aspartate exchange | L-Aspartate -> | extracellular space | - | - | -
EX_balaala_e: Beta alanyl L alanine exchange | Beta alanylL alanine -> | extracellular space | - | - | -
EX_balabala_e: Beta alanyl beta alanine exchange | Beta alanyl beta alanine -> | extracellular space | - | - | -
EX_balagly_e: Beta alanyl L glycine exchange | Beta alanylL glycine -> | extracellular space | - | - | -
EX_balaleu_e: Beta alanyl L leucine exchange | Beta alanylL leucine -> | extracellular space | - | - | -
EX_balamd_e: Beta Alaninamide exchange | Beta Alaninamide -> | extracellular space | - | - | -
EX_biliverd_e: Exchange of Biliverdin | Biliverdin cytosol -> | extracellular space | - | - | -
EX_btd_RR_e: R R  2 3 Butanediol exchange | R R 2 3 Butanediol -> | extracellular space | - | - | -
EX_btn_e: Biotin exchange | Biotin -> | extracellular space | - | - | -
EX_btoh_e: Butanol exchange | Butanol -> | extracellular space | - | - | -
EX_but_e: Butyrate (n-C4:0) exchange | Butyrate (n-C4:0) -> | extracellular space | - | - | -
EX_butso3_e: Butanesulfonate exchange | Butanesulfonate -> | extracellular space | - | - | -
EX_bz_e: Benzoate exchange | Benzoate -> | extracellular space | - | - | -
EX_bzal_e: Benzaldehyde exchange | Benzaldehyde -> | extracellular space | - | - | -
EX_bzalc_e: Benzyl alcohol exchange | Benzyl alcohol -> | extracellular space | - | - | -
EX_ca2_e: Calcium exchange | Calcium <-> | extracellular space | 3.6.3.8 | - | -
EX_carn_e: Exchange reaction for carnosine | L-Carnosine -> | extracellular space | - | - | -
EX_cellb_e: Cellobiose exchange | Cellobiose -> | extracellular space | - | - | -
EX_cgly_e: Cys-Gly exchange | Cys Gly -> | extracellular space | - | - | -
EX_chol_e: Choline exchange | Choline -> | extracellular space | - | - | -
EX_chols_e: EX chols LPAREN e RPAREN | Choline sulfate -> | extracellular space | - | - | -
EX_chor_e: Chorismate exchange | Chorismate -> | extracellular space | - | - | -
EX_cit_e: Citrate exchange | Citrate -> | extracellular space | - | - | -
EX_cl_e: Chloride exchange | Chloride <-> | extracellular space | - | - | -
EX_co2_e: CO2 exchange | CO2 -> | extracellular space | - | - | -
EX_coa_e: EX coa LPAREN e RPAREN | CoA -> | extracellular space | - | - | -
EX_cobalt2_e: Co2+ exchange | Co2+ <-> | extracellular space | - | - | -
EX_crn_e: L-Carnitine exchange | L-Carnitine -> | extracellular space | - | - | -
EX_csn_e: Cytosine exchange | Cytosine -> | extracellular space | - | - | -
EX_cu2_e: Cu2+ exchange | Copper <-> | extracellular space | - | - | -
EX_cu_e: Cu+ exchange | Cu+ -> | extracellular space | - | - | -
EX_cyan_e: Hydrogen cyanide exchange | Hydrogen cyanide -> | extracellular space | - | - | -
EX_cys__L_e: L-Cysteine exchange | L-Cysteine -> | extracellular space | - | - | -
EX_cytd_e: Cytidine exchange | Cytidine -> | extracellular space | - | - | -
EX_d23hb_e | 2,3-dihydroxybenzoate -> | extracellular space | - | - | -
EX_dad_2_e: Deoxyadenosine exchange | Deoxyadenosine -> | extracellular space | - | - | -
EX_dca_e: Decanoate (n-C10:0) exchange | Decanoate (n-C10:0) -> | extracellular space | - | - | -
EX_dcyt_e: Deoxycytidine exchange | Deoxycytidine -> | extracellular space | - | - | -
EX_dgsn_e: Deoxyguanosine exchange | Deoxyguanosine -> | extracellular space | - | - | -
EX_diact_e: Diacetyl exchange | Diacetyl -> | extracellular space | - | - | -
EX_din_e: Deoxyinosine exchange | Deoxyinosine -> | extracellular space | - | - | -
EX_dopa_e: Dopamine exchange | Dopamine -> | extracellular space | - | - | -
EX_drib_e: Deoxy D Ribose exchange | Deoxyribose -> | extracellular space | - | - | -
EX_duri_e: Deoxyuridine exchange | Deoxyuridine -> | extracellular space | - | - | -
EX_enter_e: Enterochelin exchange | Enterochelin -> | extracellular space | - | - | -
EX_ethso3_e: Ethanesulfonate exchange | Ethanesulfonate -> | extracellular space | - | - | -
EX_etoh_e: Ethanol exchange | Ethanol -> | extracellular space | - | - | -
EX_fad_e: Exchange of Flavin adenine dinucleotide oxidized | FAD -> | extracellular space | - | - | -
EX_fald_e: Formaldehyde exchange | Formaldehyde -> | extracellular space | - | - | -
EX_fe2_e: Fe2+ exchange | Fe2+ <-> | extracellular space | - | - | -
EX_fe3_e: Fe3+ exchange | Iron (Fe3+) <-> | extracellular space | - | - | -
EX_fe3dcit_e: Fe(III)dicitrate exchange | Fe(III)dicitrate -> | extracellular space | - | - | -
EX_fe3dhbzs3_e: 2-3-dihydroxybenzoylserine trimer-Fe-III Exchange | 2-3-dihydroxybenzoylserine trimer-Fe-III -> | extracellular space | - | - | -
EX_fe3pyovd_kt_e: Ferrypyoverdine  P putida KT2440 specific  exchange | Ferrypyoverdine P putida KT2440 specific -> | extracellular space | - | - | -
EX_feenter_e: Fe-enterobactin exchange | Fe-enterobactin -> | extracellular space | - | - | -
EX_fmn_e: FMN exchange | FMN C17H19N4O9P -> | extracellular space | - | - | -
EX_fol_e: EX fol LPAREN e RPAREN | Folate -> | extracellular space | - | - | -
EX_for_e: Formate exchange | Formate -> | extracellular space | - | - | -
EX_forglu_e: Exchange of N-Formimidoyl-L-Glutamate | N-Formimidoyl-L-glutamate -> | extracellular space | - | - | -
EX_fuc__L_e: L-Fucose exchange | L-Fucose -> | extracellular space | - | - | -
EX_fum_e: Fumarate exchange | Fumarate -> | extracellular space | - | - | -
EX_g3pc_e: Sn-Glycero-3-phosphocholine exchange | Sn-Glycero-3-phosphocholine -> | extracellular space | - | - | -
EX_g3pg_e: Glycerophosphoglycerol exchange | Glycerophosphoglycerol -> | extracellular space | - | - | -
EX_g3pi_e: Sn-Glycero-3-phospho-1-inositol exchange | Sn-Glycero-3-phospho-1-inositol -> | extracellular space | - | - | -
EX_g3ps_e: Glycerophosphoserine exchange | Glycerophosphoserine -> | extracellular space | - | - | -
EX_gal_bD_e: Beta D-Galactose exchange | Beta D-Galactose -> | extracellular space | - | - | -
EX_gal_e: D-Galactose exchange | D-Galactose -> | extracellular space | - | - | -
EX_galct__D_e: D-Galactarate exchange | D-Galactarate -> | extracellular space | - | - | -
EX_galctn__D_e: D-Galactonate exchange | D-Galactonate -> | extracellular space | - | - | -
EX_galctn__L_e: L-Galactonate exchange | L-Galactonate -> | extracellular space | - | - | -
EX_galur_e: D-Galacturonate exchange | D-Galacturonate -> | extracellular space | - | - | -
EX_glc__D_e: D-Glucose exchange | D-Glucose <-> | extracellular space | - | - | -
EX_glcn__D_e: D Gluconate exchange | D Gluconate -> | extracellular space | - | - | -
EX_glcn_e: D-Gluconate exchange | D-Gluconate -> | extracellular space | - | - | -
EX_glcr_e: D-Glucarate exchange | D-Glucarate -> | extracellular space | - | - | -
EX_glcur_e: D-Glucuronate exchange | D-Glucuronate -> | extracellular space | - | - | -
EX_gln__L_e: L-Glutamine exchange | L-Glutamine -> | extracellular space | - | - | -
EX_glu__L_e: L-Glutamate exchange | L-Glutamate -> | extracellular space | - | - | -
EX_glucan4_e: Beta-1,3/1,4-glucan (Barley, n=4, Glc beta1->3,4 Glc) exchange | Beta-1,3/1,4-glucan (Barley, n=4, Glc beta1->3,4 Glc) -> | extracellular space | - | - | -
EX_glucan6_e: Beta-1,3/1,4-glucan (Barley, n=6, Glc beta1->3,4 Glc) exchange | Beta-1,3/1,4-glucan (Barley, n=6, Glc beta1->3,4 Glc) -> | extracellular space | - | - | -
EX_gly_asn__L_e: Gly asn L exchange | Gly asn L -> | extracellular space | - | - | -
EX_gly_asp__L_e: Gly asp L exchange | Gly asp L -> | extracellular space | - | - | -
EX_gly_cys_e: Gly-cys exchange | Gly-Cys -> | extracellular space | - | - | -
EX_gly_e: Glycine exchange | Glycine -> | extracellular space | - | - | -
EX_gly_gln_e | Gly-Gln -> | extracellular space | - | - | -
EX_gly_glu__L_e: Gly glu L exchange | Gly glu L -> | extracellular space | - | - | -
EX_gly_leu_e | Gly-Leu -> | extracellular space | - | - | -
EX_gly_met_e: Gly-met exchange | Gly-Met -> | extracellular space | - | - | -
EX_gly_phe_e: Gly-Phe exchange | Gly-Phe -> | extracellular space | - | - | -
EX_gly_pro__L_e: Gly pro L exchange | Gly pro L C7H12N2O3 -> | extracellular space | - | - | -
EX_gly_tyr_e: Gly-tyr exchange | Gly-Tyr -> | extracellular space | - | - | -
EX_glyald_e: D-Glyceraldehyde exchange | D-Glyceraldehyde -> | extracellular space | - | - | -
EX_glyb_e: Glycine betaine exchange | Glycine betaine -> | extracellular space | - | - | -
EX_glyc3p_e: Glycerol 3-phosphate exchange | Glycerol 3-phosphate -> | extracellular space | - | - | -
EX_glyc_e: Glycerol exchange | Glycerol -> | extracellular space | - | - | -
EX_glygln_e: L glycinylglutamine exchange | L glycinylglutamine -> | extracellular space | - | - | -
EX_glyglu_e: L glycinylglutamate exchange | L glycinylglutamate -> | extracellular space | - | - | -
EX_glyglygln_e | Glycine-glycine-glutamine tripeptide -> | extracellular space | - | - | -
EX_glymet_e: L Glycinylmethionine exchange | L Glycinylmethionine -> | extracellular space | - | - | -
EX_glyphe_e: Exchange reaction for glycylphenylalaine | Glycylphenylalanine -> | extracellular space | - | - | -
EX_glyser_e: L glycinylserine exchange | L glycinylserine -> | extracellular space | - | - | -
EX_gmp_e: GMP exchange | GMP -> | extracellular space | - | - | -
EX_gthox_e: Oxidized glutathione exchange | Oxidized glutathione -> | extracellular space | - | - | -
EX_gthrd_e: Reduced glutathione exchange | Reduced glutathione -> | extracellular space | - | - | -
EX_gua_e: Guanine exchange | Guanine -> | extracellular space | - | - | -
EX_h2_e: H2 exchange | Hydrogen -> | extracellular space | - | - | -
EX_h2o2_e: Hydrogen peroxide exchange | Hydrogen peroxide -> | extracellular space | - | - | -
EX_h2o_e: H2O exchange | H2O <-> | extracellular space | - | - | -
EX_h2s_e: Hydrogen sulfide exchange | Hydrogen sulfide -> | extracellular space | - | - | -
EX_h_e: H+ exchange | H+ <-> | extracellular space | - | - | -
EX_hco3_e: EX hco3 LPAREN e RPAREN | Bicarbonate -> | extracellular space | - | - | -
EX_his__L_e: L-Histidine exchange | L-Histidine -> | extracellular space | - | - | -
EX_hisgly_e: L histidinylglycine exchange | L histidinylglycine -> | extracellular space | - | - | -
EX_hishis_e: L histidinylhistidine exchange | L histidinylhistidine -> | extracellular space | - | - | -
EX_hom__L_e: L-Homoserine exchange | L-Homoserine -> | extracellular space | - | - | -
EX_hpta_e: Heptanoate exchange | Heptanoate -> | extracellular space | - | - | -
EX_hxa_e: Hexanoate (n-C6:0) exchange | Hexanoate (n-C6:0) -> | extracellular space | - | - | -
EX_hxan_e: Hypoxanthine exchange | Hypoxanthine -> | extracellular space | - | - | -
EX_ibt_e: Isobutyrate exchange | Isobutyrate -> | extracellular space | - | - | -
EX_idon__L_e: L-Idonate exchange | L-Idonate -> | extracellular space | - | - | -
EX_ile__L_e: L-Isoleucine exchange | L-Isoleucine -> | extracellular space | - | - | -
EX_ind3ac_e: EX ind3ac LPAREN e RPAREN | Indole 3 acetate -> | extracellular space | - | - | -
EX_indole_e: Indole exchange | Indole -> | extracellular space | - | - | -
EX_inost_e: Myo-Inositol exchange | Myo-Inositol -> | extracellular space | - | - | -
EX_isetac_e: Isethionic acid exchange | Isethionic acid -> | extracellular space | - | - | -
EX_istfrnA_e | Iron bound extracellular staphyloferrin A -> | extracellular space | - | - | -
EX_istfrnB_e | Iron bound extracellular staphyloferrin B -> | extracellular space | - | - | -
EX_k_e: K+ exchange | Potassium <-> | extracellular space | - | - | -
EX_lcts_e: Lactose exchange | Lactose -> | extracellular space | - | - | -
EX_leu__L_e: L-Leucine exchange | L-Leucine -> | extracellular space | - | - | -
EX_leuleu_e: Exchange reaction for leucylleucine | Leucylleucine -> | extracellular space | - | - | -
EX_lmn2_e: Laminaribiose exchange | Laminaribiose -> | extracellular space | - | - | -
EX_lys__D_e: D Lysine exchange | D-Lysine -> | extracellular space | - | - | -
EX_lys__L_e: L-Lysine exchange | L-Lysine -> | extracellular space | - | - | -
EX_lysglugly_e | Lysine-glutamine-glycine tripeptide -> | extracellular space | - | - | -
EX_lyx__L_e: L-Lyxose exchange | L-Lyxose -> | extracellular space | - | - | -
EX_m_xyl_e: EX m xyl LPAREN e RPAREN | M-Xylene -> | extracellular space | - | - | -
EX_mal__L_e: L-Malate exchange | L-Malate -> | extracellular space | - | - | -
EX_malt_e: Maltose exchange | Maltose -> | extracellular space | - | - | -
EX_malthx_e: Maltohexaose exchange | Maltohexaose -> | extracellular space | - | - | -
EX_man1p_e: D Mannose 1 phosphate exchange | D-Mannose 1-phosphate -> | extracellular space | - | - | -
EX_mantr_e: Mannotriose (beta-1,4) exchange | Mannotriose (beta-1,4) -> | extracellular space | - | - | -
EX_melib_e: Melibiose exchange | Melibiose -> | extracellular space | - | - | -
EX_meoh_e: Methanol exchange | Methanol -> | extracellular space | - | - | -
EX_met_L_ala__L_e: Met L ala L exchange | Met L ala L C8H16N2O3S -> | extracellular space | - | - | -
EX_met__D_e: D-Methionine exchange | D-Methionine -> | extracellular space | - | - | -
EX_met__L_e: L-Methionine exchange | L-Methionine -> | extracellular space | - | - | -
EX_metox__R_e: L methionine R oxide exchange | L methionine R oxide -> | extracellular space | - | - | -
EX_metox_e: L Methionine S oxide exchange | L Methionine S oxide -> | extracellular space | - | - | -
EX_mg2_e: Mg exchange | Magnesium <-> | extracellular space | - | - | -
EX_mn2_e: Mn2+ exchange | Manganese <-> | extracellular space | - | - | -
EX_mobd_e: Molybdate exchange | Molybdate <-> | extracellular space | - | - | -
EX_mso3_e: Methanesulfonate exchange | Methanesulfonate -> | extracellular space | - | - | -
EX_nh4_e: Ammonia exchange | Ammonium <-> | extracellular space | - | - | -
EX_nmn_e: NMN exchange | NMN -> | extracellular space | - | - | -
EX_no2_e: Nitrite exchange | Nitrite -> | extracellular space | - | - | -
EX_no3_e: Nitrate exchange | Nitrate -> | extracellular space | - | - | -
EX_no_e: Nitric oxide exchange | Nitric oxide -> | extracellular space | - | - | -
EX_nona_e: Nonanoate exchange | Nonanoate -> | extracellular space | - | - | -
EX_o2_e: O2 exchange | O2 <-> | extracellular space | - | - | -
EX_octa_e: Octanoate (n-C8:0) exchange | Octanoate (n-C8:0) -> | extracellular space | - | - | -
EX_orn__D_e: Exchange of Ornithine | D-Ornithine -> | extracellular space | - | - | -
EX_orn__L_e: Ornithine exchange | L Ornithine -> | extracellular space | - | - | -
EX_orn_e: Ornithine exchange | Ornithine -> | extracellular space | - | - | -
EX_oxa_e: Oxalate exchange | Oxalate -> | extracellular space | - | - | -
EX_p_xyl_e: EX p xyl LPAREN e RPAREN | P-methyltoluene -> | extracellular space | - | - | -
EX_pep_e: Phosphoenolpyruvate exchange | Phosphoenolpyruvate -> | extracellular space | - | - | -
EX_phe__L_e: L-Phenylalanine exchange | L-Phenylalanine -> | extracellular space | - | - | -
EX_phedca_e: 10 Phenyldecanoic acid exchange | 10 Phenyldecanoic acid -> | extracellular space | - | - | -
EX_phehpa_e: 7 Phenylheptanoic acid exchange | 7 Phenylheptanoic acid -> | extracellular space | - | - | -
EX_phehxa_e: 6 Phenylhexanoic acid exchange | 6 Phenylhexanoic acid -> | extracellular space | - | - | -
EX_pheme_e: Protoheme exchange | Protoheme -> | extracellular space | - | - | -
EX_phenona_e: 9 Phenylnonanoic acid exchange | 9 Phenylnonanoic acid -> | extracellular space | - | - | -
EX_pheocta_e: 8 Phenyloctanoic acid exchange | 8 Phenyloctanoic acid -> | extracellular space | - | - | -
EX_phept_e: 5 phenylvaleric acid exchange | 5 phenylvaleric acid -> | extracellular space | - | - | -
EX_pi_e: Phosphate exchange | Phosphate <-> | extracellular space | - | - | -
EX_pime_e: EX pime LPAREN e RPAREN | Pimelate -> | extracellular space | - | - | -
EX_pnto__R_e: (R)-Pantothenate exchange | (R)-Pantothenate -> | extracellular space | - | - | -
EX_ppa_e: Propionate exchange | Propionate (n-C3:0) -> | extracellular space | - | - | -
EX_ppap_e: Propanoyl phosphate exchange | Propanoyl phosphate -> | extracellular space | - | - | -
EX_ppoh_e: Propanol exchange | 1-Propanol -> | extracellular space | - | - | -
EX_pro__L_e: L-Proline exchange | L-Proline -> | extracellular space | - | - | -
EX_progly_e: L-Prolinylglycine exchange | L-Prolinylglycine -> | extracellular space | - | - | -
EX_pta_e: Pentanoate exchange | Pentanoate -> | extracellular space | - | - | -
EX_ptrc_e: Putrescine exchange | Putrescine -> | extracellular space | - | - | -
EX_pyovd_kt_e: Pyoverdine  P putida specific  exchange | Pyoverdine P putida specific -> | extracellular space | - | - | -
EX_pyr_e: Pyruvate exchange | Pyruvate -> | extracellular space | - | - | -
EX_raffin_e: Raffinose exchange | Raffinose -> | extracellular space | - | - | -
EX_rib__D_e: D-Ribose exchange | D-Ribose -> | extracellular space | - | - | -
EX_rmn_e: L-Rhamnose exchange | L-Rhamnose -> | extracellular space | - | - | -
EX_s_e: EX s LPAREN e RPAREN | Sulfur -> | extracellular space | - | - | -
EX_salchs2fe_e: Salmochelin-S2-Fe-III Exchange | Salmochelin-S2-Fe-III -> | extracellular space | - | - | -
EX_salchs4_e: Salmochelin S4 exchange | Salmochelin-S4 -> | extracellular space | - | - | -
EX_salchs4fe_e: Salmochelin S4 Fe III exchange | Salmochelin-S4-Fe-III -> | extracellular space | - | - | -
EX_salchsx_e: Salmochelin SX exchange | Salmochelin-SX -> | extracellular space | - | - | -
EX_sbt__D_e: D-Sorbitol exchange | D-Sorbitol -> | extracellular space | - | - | -
EX_sel_e: Selenate exchange | Selenate -> | extracellular space | - | - | -
EX_ser__L_e: L-Serine exchange | L-Serine -> | extracellular space | - | - | -
EX_serglugly_e | Serine-glutamine-glycine tripeptide -> | extracellular space | - | - | -
EX_sheme_e: Siroheme exchange | Siroheme -> | extracellular space | - | - | -
EX_slnt_e: Selenite exchange | Selenite -> | extracellular space | - | - | -
EX_so3_e: Sulfite exchange | Sulfite -> | extracellular space | - | - | -
EX_so4_e: Sulfate exchange | Sulfate <-> | extracellular space | - | - | -
EX_spmd_e: Spermidine exchange | Spermidine -> | extracellular space | - | - | -
EX_stfrnA_e | Staphyloferrin A -> | extracellular space | - | - | -
EX_stfrnB_e | Staphyloferrin B -> | extracellular space | - | - | -
EX_succ_e: Succinate exchange | Succinate -> | extracellular space | - | - | -
EX_sucr_e: Sucrose exchange | Sucrose -> | extracellular space | - | - | -
EX_sulfac_e: Sulfoacetate exchange | Sulfoacetate -> | extracellular space | - | - | -
EX_tagur_e | D-Tagaturonate -> | extracellular space | - | - | -
EX_taur_e: Taurine exchange | Taurine -> | extracellular space | - | - | -
EX_tcynt_e: Thiocyanate exchange | Thiocyanate -> | extracellular space | - | - | -
EX_thm_e: Thiamin exchange | Thiamin -> | extracellular space | - | - | -
EX_thr__L_e: L-Threonine exchange | L-Threonine -> | extracellular space | - | - | -
EX_thym_e: Thymine exchange | Thymine -> | extracellular space | - | - | -
EX_thymd_e: Thymidine exchange | Thymidine -> | extracellular space | - | - | -
EX_tnt_e: 2 4 6 Trinitrotoluene exchange | 2 4 6 Trinitrotoluene -> | extracellular space | - | - | -
EX_tol_e: EX tol LPAREN e RPAREN | Toluene -> | extracellular space | - | - | -
EX_trp__L_e: L-Tryptophan exchange | L-Tryptophan -> | extracellular space | - | - | -
EX_tsul_e: Thiosulfate exchange | Thiosulfate -> | extracellular space | - | - | -
EX_tton_e: Trithionate Exchange | Trithionate -> | extracellular space | - | - | -
EX_tyr__L_e: L-Tyrosine exchange | L-Tyrosine -> | extracellular space | - | - | -
EX_uaccg_e | UDP-N-acetyl-3-O-(1-carboxyvinyl)-D-glucosamine -> | extracellular space | - | - | -
EX_udcpdp_e: Undecaprenyl diphosphate exchange | Undecaprenyl diphosphate -> | extracellular space | - | - | -
EX_udcpp_e: Undecaprenyl phosphate exchange | Undecaprenyl phosphate -> | extracellular space | - | - | -
EX_ura_e: Uracil exchange | Uracil -> | extracellular space | - | - | -
EX_urea_e: Urea exchange | Urea -> | extracellular space | - | - | -
EX_uri_e: Uridine exchange | Uridine -> | extracellular space | - | - | -
EX_val__L_e: L-Valine exchange | L-Valine -> | extracellular space | - | - | -
EX_xtsn_e: Xanthosine exchange | Xanthosine -> | extracellular space | - | - | -
EX_xyl3_e: Xylotriose exchange | Xylotriose -> | extracellular space | - | - | -
EX_xyl__D_e: D-Xylose exchange | D-Xylose -> | extracellular space | - | - | -
EX_xylan4_e: Xylan (4 backbone units, 1 glcur side chain) exchange | Xylan (4 backbone units, 1 glcur side chain) -> | extracellular space | - | - | -
EX_xylan8_e: Xylan (8 backbone units, 2 glcur side chain) exchange | Xylan (8 backbone units, 2 glcur side chain) -> | extracellular space | - | - | -
EX_xylb_e: Xylobiose exchange | Xylobiose -> | extracellular space | - | - | -
EX_xylu__L_e: L-Xylulose exchange | L-Xylulose -> | extracellular space | - | - | -
EX_zn2_e: Zinc exchange | Zinc <-> | extracellular space | - | - | -

Genes: Echvi_3219, Echvi_2057, Echvi_0650, Echvi_2019, Echvi_3900, Echvi_2266, Echvi_2506, Echvi_0116, Echvi_0893, Echvi_2992, Echvi_2357, Echvi_3378, Echvi_2341, Echvi_2510